One subsystem of Bifidobacterium_34 (cgj-tang/MAMBO_MCMC_run), a genome-scale metabolic model of an organism or community that the file does not name: 14 reactions and 15 genes.
The model file names no subsystems; reactions are grouped by the subsystem or pathway that their identifiers have in BiGG, VMH, KEGG or MetaCyc, so a group may be only a fragment of its pathway.

1. 2-Phospho-D-glycerate hydro-lyase, EC 4.2.1.11
   2-Phospho-D-glycerate ⇌ H2O + Phosphoenolpyruvate  (cytosol_0)
   Genes: kb|g.1296.peg.1003

2. ATP:pyruvate O2-phosphotransferase, EC 2.7.1.40
   ATP + Pyruvate ⇌ ADP + Phosphoenolpyruvate  (cytosol_0)
   Genes: kb|g.1296.peg.1291

3. alpha-D-Glucose 1-phosphate 1,6-phosphomutase, EC 5.4.2.2, 5.4.2.5
   Glucose-1-phosphate ⇌ D-glucose-6-phosphate  (cytosol_0)
   Genes: (kb|g.1296.peg.1131) or (kb|g.1296.peg.1823)

4. alpha-D-Glucose 6-phosphate ketol-isomerase, EC 5.1.3.15, 5.3.1.9
   D-glucose-6-phosphate ⇌ beta-D-Glucose 6-phosphate  (cytosol_0)
   Genes: kb|g.1296.peg.1410

5. beta-D-Glucose 6-phosphate ketol-isomerase, EC 5.3.1.9
   beta-D-Glucose 6-phosphate ⇌ D-fructose-6-phosphate  (cytosol_0)
   Genes: kb|g.1296.peg.1410

6. (S)-Lactate:NAD+ oxidoreductase, EC 1.1.1.27
   NAD + L-Lactate ⇌ NADH + Pyruvate + H+  (cytosol_0)
   Genes: kb|g.1296.peg.281

7. pyruvate:thiamin diphosphate acetaldehydetransferase, EC 1.2.4.1, 2.2.1.6, 4.1.1.1
   Pyruvate + TPP + H+ → CO2 + 2-Hydroxyethyl-ThPP  (cytosol_0)
   Genes: (kb|g.1296.peg.1254) and (kb|g.1296.peg.1406)

8. Ethanol:NAD+ oxidoreductase, EC 1.1.1.1, 1.1.1.71
   NAD + Ethanol ⇌ NADH + H+ + Acetaldehyde  (cytosol_0)
   Genes: (kb|g.1296.peg.1356) or (kb|g.1296.peg.849)

9. Acetaldehyde:NAD+ oxidoreductase, EC 1.2.1.3, 1.2.1.5
   H2O + NAD + Acetaldehyde ⇌ NADH + Acetate + 2 H+  (cytosol_0)
   Genes: kb|g.1296.peg.1377

10. 2-Phospho-D-glycerate 2,3-phosphomutase, EC 5.4.2.1, 5.4.2.11, 5.4.2.12
   2-Phospho-D-glycerate ⇌ 3-Phosphoglycerate  (cytosol_0)
   Genes: kb|g.1296.peg.1990

11. ATP:3-phospho-D-glycerate 1-phosphotransferase, EC 2.7.2.3
   ATP + H+ + 3-Phosphoglycerate ⇌ ADP + 1,3-Bisphospho-D-glycerate  (cytosol_0)
   Genes: kb|g.1296.peg.771

12. D-Glyceraldehyde-3-phosphate:NAD+ oxidoreductase(phosphorylating), EC 1.2.1.12, 1.2.1.59
   NAD + Phosphate + Glyceraldehyde3-phosphate ⇌ NADH + 1,3-Bisphospho-D-glycerate  (cytosol_0)
   Genes: kb|g.1296.peg.72

13. D-glyceraldehyde-3-phosphate:ferredoxin oxidoreductase, EC 1.2.7.5, 1.2.7.6
   3 H+ + 3-Phosphoglycerate + 2 Reducedferredoxin → H2O + Glyceraldehyde3-phosphate + 2 Oxidizedferredoxin  (cytosol_0)
   Genes: unknown gene

14. D-Glyceraldehyde-3-phosphate ketol-isomerase, EC 5.3.1.1
   Glyceraldehyde3-phosphate ⇌ Glycerone-phosphate  (cytosol_0)
   Genes: kb|g.1296.peg.148

Subsystem: Glycolysis / Gluconeogenesis